One subsystem of AGORA2 Staphylococcus epidermidis RP62A, a genome-scale metabolic model of Staphylococcus epidermidis RP62A, version 2.01: 17 reactions and 16 genes.

- S-Adenosyl-L-methionine + zymosterol ⇌ S-Adenosyl-L-homocysteine + Fecosterol + proton in the cytosol. S-Adenosyl-L-methionine:zymosterol C-methyltransferase, encoded by WP_000282655.1_B or SERP_RS05005 or SERP_RS07935 or WP_000282655.1_A.
- S-Adenosyl-L-methionine + Cycloartenol ⇌ 24-Methylenecycloartanol + S-Adenosyl-L-homocysteine + proton in the cytosol. S-Adenosyl-L-methionine: Cycloartenol Methyltransferase, encoded by SERP_RS07935 or WP_000282655.1_A or WP_000282655.1_B or SERP_RS05005.
- 16-Methoxy-2,3-dihydro-3-hydroxytabersonine + S-Adenosyl-L-methionine ⇌ S-Adenosyl-L-homocysteine + Deacetoxyvindoline + proton in the cytosol. S-adenosyl-L-methionine:16-methoxy-2,3-dihydro-3-hydroxytabersonine N-methyltransferase, encoded by panB [WP_001830671.1] or SERP_RS10675.
- Deoxylimonate + Water ⇌ Deoxylimononic acid D-ring-lactone + proton in the cytosol. Deoxylimonate A-ring-lactonohydrolase, encoded by SERP_RS06535 or EQW00_RS05520 [WP_001830886.1] or WP_001832556.1 or SERP_RS04375.
- gamma-Coniceine + Nicotinamide adenine dinucleotide phosphate - reduced ⇌ Coniine + Nicotinamide adenine dinucleotide phosphate in the cytosol. Gamma-Coniceine reductase, encoded by WP_002438089.1.
- Caffeoyl-CoA + Pelargonidin 3,5-di-beta-D-glucoside ⇌ Coenzyme A + proton + Pelargonidin 3-glucoside 5-caffeoylglucoside in the cytosol. hydroxycinnamoyl-CoA:anthocyanidin 3,5-diglucoside 5-O-glucoside-6-O-hydroxycinnamoyltransferase, encoded by SERP_RS00805.
- Caffeoyl-CoA + Delphinidin 3,5-diglucoside ⇌ Coenzyme A + Delphinidin 3-glucoside 5-caffoyl-glucoside + proton in the cytosol. hydroxycinnamoyl-CoA:anthocyanidin 3,5-diglucoside 5-O-glucoside-6-O-hydroxycinnamoyltransferase, encoded by SERP_RS00805.
- 4-coumaroyl-CoA(4-) + Pelargonidin 3,5-di-beta-D-glucoside ⇌ Pelargonidin 3-O-beta-D-glucoside 5-O-(6-coumaroyl-beta-D-glucoside) + Coenzyme A in the cytosol. hydroxycinnamoyl-CoA:anthocyanidin 3,5-diglucoside 5-O-glucoside-6-O-hydroxycinnamoyltransferase, encoded by SERP_RS00805.
- 4-coumaroyl-CoA(4-) + Delphinidin 3,5-diglucoside ⇌ Delphinidin 3-O-beta-D-glucoside 5-O-(6-coumaroyl-beta-D-glucoside) + Coenzyme A in the cytosol. hydroxycinnamoyl-CoA:anthocyanidin 3,5-diglucoside 5-O-glucoside-6-O-hydroxycinnamoyltransferase, encoded by SERP_RS00805.
- Caffeoyl-CoA + Cyanin ⇌ Cyanidin 3-glucoside 5-caffeoylglucoside + Coenzyme A + proton in the cytosol. hydroxycinnamoyl-CoA:anthocyanidin 3,5-diglucoside 5-O-glucoside-6-O-hydroxycinnamoyltransferase, encoded by SERP_RS00805.
- 4-coumaroyl-CoA(4-) + Cyanin ⇌ Cyanidin 3-O-beta-D-glucoside 5-O-(6-coumaroyl-beta-D-glucoside) + Coenzyme A in the cytosol. hydroxycinnamoyl-CoA:anthocyanidin 3,5-diglucoside 5-O-glucoside-6-O-hydroxycinnamoyltransferase, encoded by SERP_RS00805.
- 4-Methylumbelliferyl acetate + Water ⇌ Acetate + proton + Hymecromone in the cytosol. 4-Methylumbelliferyl-acetate acylhydrolase, encoded by EQW00_RS09080 [WP_001832657.1].
- Nicotinamide adenine dinucleotide + (R)-Mandelate ⇌ Benzoylformate + proton + Nicotinamide adenine dinucleotide - reduced in the cytosol. (R)-mandelate:NAD+ 2-oxidoreductase, encoded by SERP_RS04830 or WP_002446405.1.
- Water + Nicotinamide adenine dinucleotide + (R)-(+)-Citronellal ⇌ Citronellate + 2 proton + Nicotinamide adenine dinucleotide - reduced in the cytosol. (R)-(+)-Citronellal:NAD+ Oxidoreductase, encoded by WP_002446405.1 or SERP_RS04830.
- Water + Nicotinamide adenine dinucleotide + (S)-3,7-Dimethyloct-6-enal ⇌ Citronellate + 2 proton + Nicotinamide adenine dinucleotide - reduced in the cytosol. (S)-(-)-Citronellal:NAD+ Oxidoreductase, encoded by SERP_RS04830 or WP_002446405.1.
- Violaxanthin ⇌ Neoxanthin in the cytosol. violaxanthin-neoxanthin isomerase (epoxide-opening), encoded by SERP_RS09995.
- 9-cis-Neoxanthin ⇌ 9-cis-Violaxanthin in the cytosol. violaxanthin-neoxanthin isomerase (epoxide-opening), encoded by SERP_RS09995.

Subsystem: Flavonoid, isoflavonoid, and polyphenol metabolism